Lactobacillus crispatus strain VMC3 (Tjmoutinho/Lactobacillus): genome-scale metabolic model of Lactobacillus crispatus
File 47770.28.xml in the GitHub repository Tjmoutinho/Lactobacillus.

The model has 942 reactions, 996 metabolites and 462 genes. Metabolites by compartment: cytosol 904, extracellular 92.
The model file names no subsystems; reactions are grouped by the subsystem or pathway that their identifiers have in BiGG, VMH, KEGG or MetaCyc, so a group may be only a fragment of its pathway.

Subsystems (reactions, genes):
- Reactions with no subsystem: 254, 189
- Transport: 97, 72
- Exchange and demand reactions: 93, 0
- Purine metabolism: 51, 39
- Pyrimidine metabolism: 41, 39
- Glycolysis / Gluconeogenesis: 17, 23
- Glycine, serine and threonine metabolism: 15, 16
- Porphyrin and chlorophyll metabolism: 15, 1
- Pentose phosphate pathway: 15, 21
- Starch and sucrose metabolism: 13, 15
- Galactose metabolism: 13, 12
- Arginine and proline metabolism: 12, 12
- Amino sugar and nucleotide sugar metabolism: 12, 10
- Pantothenate and CoA biosynthesis: 10, 5
- Cysteine and methionine metabolism: 10, 9
- Nicotinate and nicotinamide metabolism: 10, 10
- One carbon pool by folate: 10, 7
- Alanine, aspartate and glutamate metabolism: 9, 10
- Terpenoid backbone biosynthesis: 9, 8
- Riboflavin metabolism: 8, 5
- Glycerophospholipid metabolism: 8, 8
- Pyruvate metabolism: 8, 9
- Peptidoglycan biosynthesis: 7, 4
- Lysine biosynthesis: 7, 4
- Pentose and glucuronate interconversions: 7, 8
- Naphthalene degradation: 7, 2
- Ubiquinone and other terpenoid-quinone biosynthesis: 7, 2
- Propanoate metabolism: 6, 9
- Primary bile acid biosynthesis: 6, 2
- Vitamin B6 metabolism: 6, 4
- Fatty acid elongation: 6, 1
- Fructose and mannose metabolism: 6, 6
- Anthocyanin biosynthesis: 6, 1
- Thiamine metabolism: 6, 6
- Streptomycin biosynthesis: 5, 6
- Tryptophan metabolism: 5, 2
- Histidine metabolism: 5, 6
- Sphingolipid metabolism: 4, 5
- Atrazine degradation: 4, 3
- Retinol metabolism: 4, 2
- Glyoxylate and dicarboxylate metabolism: 4, 3
- Tyrosine metabolism: 4, 3
- Taurine and hypotaurine metabolism: 3, 6
- Geraniol degradation: 3, 1
- Carbon fixation in photosynthetic organisms: 3, 4
- Chloroalkane and chloroalkene degradation: 3, 2
- Drug metabolism - cytochrome P450: 3, 1
- Glutathione metabolism: 3, 3
- D-Glutamine and D-glutamate metabolism: 3, 3
- Limonene and pinene degradation: 2, 1
- Methane metabolism: 2, 4
- Ascorbate and aldarate metabolism: 2, 2
- Phenylalanine metabolism: 2, 2
- Fatty Acid Degradation: 2, 2
- Steroid biosynthesis: 2, 1
- Ether lipid metabolism: 2, 1
- Polycyclic aromatic hydrocarbon degradation: 2, 1
- D-Alanine metabolism: 2, 2
- Carotenoid biosynthesis: 2, 2
- Valine, leucine and isoleucine degradation: 2, 1
- Glycerolipid metabolism: 2, 2
- Glycosphingolipid biosynthesis - ganglio series: 2, 3
- Benzoate degradation: 2, 1
- Drug metabolism - other enzymes: 2, 2
- Folate biosynthesis: 2, 1
- superpathway of chorismate metabolism: 2, 0
- S-adenosyl-L-methionine cycle I: 1, 1
- homospermidine biosynthesis: 1, 1
- (aminomethyl)phosphonate degradation: 1, 1
- Tropane, piperidine and pyridine alkaloid biosynthesis: 1, 1
- beta-Alanine metabolism: 1, 1
- Phosphonate and phosphinate metabolism: 1, 1
- pyruvate fermentation to opines: 1, 1
- L-proline biosynthesis II (from arginine): 1, 2
- poly(ribitol phosphate) wall teichoic acid biosynthesis I (B. subtilis): 1, 1
- fructan biosynthesis: 1, 2
- glycerol degradation I: 1, 2
- citrate lyase activation: 1, 1
- Clavulanic acid biosynthesis: 1, 1
- Synthesis and degradation of ketone bodies: 1, 1
- succinoglycan biosynthesis: 1, 1
- Lysine degradation: 1, 0
- Flavone and flavonol biosynthesis: 1, 2
- Butanoate metabolism: 1, 2
- rubber biosynthesis: 1, 1
- Nitrogen metabolism: 1, 1
- sophoraflavanone G biosynthesis: 1, 1
- glycerol degradation V: 1, 3
- heterolactic fermentation: 1, 1
- ATP biosynthesis: 1, 5
- Citrate cycle (TCA cycle): 1, 1
- Lipopolysaccharide biosynthesis: 1, 1
- superpathway of methylglyoxal degradation: 1, 1
- aerobic respiration I (cytochrome c): 1, 1
- dibenzothiophene desulfurization: 1, 1
- lactose degradation II: 1, 2
- Cyanoamino acid metabolism: 1, 1
- Metabolism of xenobiotics by cytochrome P450: 1, 1
- L-methionine salvage from L-homocysteine: 1, 2
- vicianin bioactivation: 1, 1
- L-lysine biosynthesis V: 1, 1
- C5-Branched dibasic acid metabolism: 1, 1
- sedoheptulose bisphosphate bypass: 1, 3
- pentose phosphate pathway (oxidative branch) I: 1, 1
- superpathway of pentose and pentitol degradation: 1, 2
- heptadecane biosynthesis: 1, 0
- L-isoleucine degradation I: 1, 0
- Fatty acid biosynthesis: 1, 0
- enterobacterial common antigen biosynthesis: 1, 0
- L-leucine degradation I: 1, 0
- Valine, leucine and isoleucine biosynthesis: 1, 0

Biomass reaction GramPositiveBiomass auto biomass: 41.2914 ATP + 0.00793966 NAD + 0.00793966 NADP + 0.00793966 CoA + 0.00793966 FAD + 0.00793966 Pyridoxal phosphate + 0.00793966 S-Adenosyl-L-methionine + 0.261005 L-Glutamate + 0.00793966 Heme + 0.00793966 Mn2+ + 0.409331 Glycine + 0.00793966 Zn2+ + 0.267561 L-Alanine + 0.0424026 GTP + 0.323695 L-Lysine + 0.148326 L-Aspartate + 0.00793966 GSH + 0.00793966 Sulfate + 0.193398 L-Arginine + 0.0261242 CTP + 0.261005 L-Glutamine + 0.216753 L-Serine + 0.00793966 TPP + 0.00793966 Cu2+ + 0.113498 L-Methionine + 0.0282247 UTP + 0.00793966 Ca2+ + 0.0544956 L-Tryptophan + 0.176189 L-Phenylalanine + 41.257 H+ + 0.11104 L-Tyrosine + 0.056954 L-Cysteine + 0.00793966 Tetrahydrofolate + 0.00793966 Cl- + 0.34746 L-Leucine + 0.0170508 dATP + 0.00793966 Putrescine + 0.0819482 L-Histidine + 0.161028 L-Proline + 0.148326 L-Asparagine + 0.00793966 Co2+ + 0.307716 L-Valine + 0.186842 L-Threonine + 0.00793966 Calomide + 0.00793966 10-Formyltetrahydrofolate + 0.00793966 K+ + 0.00793966 Riboflavin + 0.00982627 dGTP + 0.00793966 Mg + 0.00793966 Spermidine + 0.270429 L-Isoleucine + 0.00793966 5-Methyltetrahydrofolate + 0.00982627 dCTP + 0.0170508 TTP + 0.00793966 Siroheme + 0.00180606 Bactoprenyl diphosphate + 0.00793966 Fe2+ + 0.00793966 fe3 + 0.00180606 tcam + 0.00793966 ACP + 0.00793966 2-Demethylmenaquinone 8 + 0.00793966 Menaquinone 8 + 0.00858713 phosphatidylethanolamine dioctadecanoyl + 0.00858713 Phosphatidylglycerol dioctadecanoyl + 0.00793966 Ubiquinone-8 + 0.00180606 Peptidoglycan polymer (n subunits) + 0.00180606 glycerol teichoic acid (n=45), linked, unsubstituted + 0.00180606 glycerol teichoic acid (n=45), linked, D-ala substituted + 0.00180606 glycerol teichoic acid (n=45), linked, glucose substituted + 0.00858713 Diisoheptadecanoylphosphatidylethanolamine + 0.00858713 Dianteisoheptadecanoylphosphatidylethanolamine + 0.00858713 Diisoheptadecanoylphosphatidylglycerol + 0.00858713 Dianteisoheptadecanoylphosphatidylglycerol + 0.00180606 Stearoyllipoteichoic acid (n=24), linked, unsubstituted + 0.00180606 Isoheptadecanoyllipoteichoic acid (n=24), linked, unsubstituted + 0.00180606 Anteisoheptadecanoyllipoteichoic acid (n=24), linked, unsubstituted + 0.00180606 Stearoyllipoteichoic acid (n=24), linked, glucose substituted + 0.00180606 Isoheptadecanoyllipoteichoic acid (n=24), linked, glucose substituted + 0.00180606 Anteisoheptadecanoyllipoteichoic acid (n=24), linked, glucose substituted + 0.00180606 Stearoyllipoteichoic acid (n=24), linked, N-acetyl-D-glucosamine + 0.00180606 Isoheptadecanoyllipoteichoic acid (n=24), linked, N-acetyl-D-glucosamine + 0.00180606 Anteisoheptadecanoyllipoteichoic acid (n=24), linked, N-acetyl-D-glucosamine + 0.00180606 Stearoyllipoteichoic acid (n=24), linked, D-alanine substituted + 0.00180606 Isoheptadecanoyllipoteichoic acid (n=24), linked, D-alanine substituted + 0.00180606 Anteisoheptadecanoyllipoteichoic acid (n=24), linked, D-alanine substituted + 0.00858713 Stearoylcardiolipin (B. subtilis) + 0.00858713 Isoheptadecanoylcardiolipin (B. subtilis) + 0.00858713 Anteisoheptadecanoylcardiolipin (B. subtilis) + Protein biosynthesis + DNA replication + RNA transcription => 45.354 H2O + 41.257 ADP + 41.2491 Phosphate + 0.1849 PPi + 0.00793966 Dimethylbenzimidazole + 0.00793966 Cobinamide + Biomass + 0.00793966 apo-ACP + 0.00722423 Peptidoglycan polymer (n-1 subunits)